A KEGG organism pathway
Organism: Plasmodium vinckei vinckei (Eukaryotes > Protists > Alveolates > Apicomplexans)
Genes are placed on KEGG's reference pathway by orthology. The organism may not use every step.

Reaction sequence 1:
(1) Acetyl-[acyl-carrier protein] + Malonyl-[acyl-carrier protein] => Acetoacetyl-[acp]. Acetyl-[acyl-carrier protein] + Malonyl-[acyl-carrier protein] <=> Acetoacetyl-[acp] + CO2 + Acyl-carrier protein (R04355, EC 2.3.1.179). Catalysed by 3-oxoacyl-[acyl-carrier-protein] synthase II: PVVCY_1102630.
(2) Acetoacetyl-[acp] => (3R)-3-Hydroxybutanoyl-[acyl-carrier protein]. (3R)-3-Hydroxybutanoyl-[acyl-carrier protein] + NADP+ <=> Acetoacetyl-[acp] + NADPH + H+ (R04533, EC 1.1.1.100). Catalysed by 3-oxoacyl-[acyl-carrier protein] reductase: PVVCY_0802130.
(3) (3R)-3-Hydroxybutanoyl-[acyl-carrier protein] => But-2-enoyl-[acyl-carrier protein]. (3R)-3-Hydroxybutanoyl-[acyl-carrier protein] <=> But-2-enoyl-[acyl-carrier protein] + H2O (R04428, EC 4.2.1.59). Catalysed by 3-hydroxyacyl-[acyl-carrier-protein] dehydratase: PVVCY_1304080.
(4) But-2-enoyl-[acyl-carrier protein] => Butyryl-[acp]. Butyryl-[acp] + NAD+ <=> But-2-enoyl-[acyl-carrier protein] + NADH + H+ (R04429, EC 1.3.1.9). Catalysed by enoyl-[acyl-carrier protein] reductase I: PVVCY_1203080. Alternatively: Butyryl-[acp] + NADP+ <=> But-2-enoyl-[acyl-carrier protein] + NADPH + H+ (R04430, EC 1.3.1.10). Catalysed by enoyl-[acyl-carrier protein] reductase I: PVVCY_1203080.
(5) Butyryl-[acp] + Malonyl-[acyl-carrier protein] => 3-Oxohexanoyl-[acp]. Butyryl-[acp] + Malonyl-[acyl-carrier protein] <=> 3-Oxohexanoyl-[acp] + CO2 + Acyl-carrier protein (R04952, EC 2.3.1.179). Catalysed by 3-oxoacyl-[acyl-carrier-protein] synthase II: PVVCY_1102630.
(6) 3-Oxohexanoyl-[acp] => (3R)-3-Hydroxyhexanoyl-[acyl-carrier protein]. (3R)-3-Hydroxyhexanoyl-[acyl-carrier protein] + NADP+ <=> 3-Oxohexanoyl-[acp] + NADPH + H+ (R04953, EC 1.1.1.100). Catalysed by 3-oxoacyl-[acyl-carrier protein] reductase: PVVCY_0802130.
(7) (3R)-3-Hydroxyhexanoyl-[acyl-carrier protein] => trans-Hex-2-enoyl-[acp]. (3R)-3-Hydroxyhexanoyl-[acyl-carrier protein] <=> trans-Hex-2-enoyl-[acp] + H2O (R04954, EC 4.2.1.59). Catalysed by 3-hydroxyacyl-[acyl-carrier-protein] dehydratase: PVVCY_1304080.
(8) trans-Hex-2-enoyl-[acp] => Hexanoyl-[acp]. Hexanoyl-[acp] + NAD+ <=> trans-Hex-2-enoyl-[acp] + NADH + H+ (R04955, EC 1.3.1.9). Catalysed by enoyl-[acyl-carrier protein] reductase I: PVVCY_1203080. Alternatively: Hexanoyl-[acp] + NADP+ <=> trans-Hex-2-enoyl-[acp] + NADPH + H+ (R04956, EC 1.3.1.10). Catalysed by enoyl-[acyl-carrier protein] reductase I: PVVCY_1203080.
(9) Hexanoyl-[acp] + Malonyl-[acyl-carrier protein] => 3-Oxooctanoyl-[acp]. Hexanoyl-[acp] + Malonyl-[acyl-carrier protein] <=> 3-Oxooctanoyl-[acp] + CO2 + Acyl-carrier protein (R04957, EC 2.3.1.179). Catalysed by 3-oxoacyl-[acyl-carrier-protein] synthase II: PVVCY_1102630.
(10) 3-Oxooctanoyl-[acp] => (3R)-3-Hydroxyoctanoyl-[acyl-carrier protein]. (3R)-3-Hydroxyoctanoyl-[acyl-carrier protein] + NADP+ <=> 3-Oxooctanoyl-[acp] + NADPH + H+ (R04536, EC 1.1.1.100). Catalysed by 3-oxoacyl-[acyl-carrier protein] reductase: PVVCY_0802130.
(11) (3R)-3-Hydroxyoctanoyl-[acyl-carrier protein] => trans-Oct-2-enoyl-[acp]. (3R)-3-Hydroxyoctanoyl-[acyl-carrier protein] <=> trans-Oct-2-enoyl-[acp] + H2O (R04537, EC 4.2.1.59). Catalysed by 3-hydroxyacyl-[acyl-carrier-protein] dehydratase: PVVCY_1304080.
(12) trans-Oct-2-enoyl-[acp] => Octanoyl-[acp]. Octanoyl-[acp] + NAD+ <=> trans-Oct-2-enoyl-[acp] + NADH + H+ (R04958, EC 1.3.1.9). Catalysed by enoyl-[acyl-carrier protein] reductase I: PVVCY_1203080. Alternatively: Octanoyl-[acp] + NADP+ <=> trans-Oct-2-enoyl-[acp] + NADPH + H+ (R04959, EC 1.3.1.10). Catalysed by enoyl-[acyl-carrier protein] reductase I: PVVCY_1203080.
(13) Octanoyl-[acp] + Malonyl-[acyl-carrier protein] => 3-Oxodecanoyl-[acp]. Octanoyl-[acp] + Malonyl-[acyl-carrier protein] <=> 3-Oxodecanoyl-[acp] + CO2 + Acyl-carrier protein (R04960, EC 2.3.1.179). Catalysed by 3-oxoacyl-[acyl-carrier-protein] synthase II: PVVCY_1102630.
(14) 3-Oxodecanoyl-[acp] => (3R)-3-Hydroxydecanoyl-[acyl-carrier protein]. (3R)-3-Hydroxydecanoyl-[acyl-carrier protein] + NADP+ <=> 3-Oxodecanoyl-[acp] + NADPH (R04534, EC 1.1.1.100). Catalysed by 3-oxoacyl-[acyl-carrier protein] reductase: PVVCY_0802130.
(15) (3R)-3-Hydroxydecanoyl-[acyl-carrier protein] => trans-Dec-2-enoyl-[acp]. (3R)-3-Hydroxydecanoyl-[acyl-carrier protein] <=> trans-Dec-2-enoyl-[acp] + H2O (R04535, EC 4.2.1.59). Catalysed by 3-hydroxyacyl-[acyl-carrier-protein] dehydratase: PVVCY_1304080.
(16) trans-Dec-2-enoyl-[acp] => Decanoyl-[acp]. Decanoyl-[acp] + NAD+ <=> trans-Dec-2-enoyl-[acp] + NADH + H+ (R04961, EC 1.3.1.9). Catalysed by enoyl-[acyl-carrier protein] reductase I: PVVCY_1203080. Alternatively: Decanoyl-[acp] + NADP+ <=> trans-Dec-2-enoyl-[acp] + NADPH + H+ (R04962, EC 1.3.1.10). Catalysed by enoyl-[acyl-carrier protein] reductase I: PVVCY_1203080.
(17) Decanoyl-[acp] + Malonyl-[acyl-carrier protein] => 3-Oxododecanoyl-[acp]. Decanoyl-[acp] + Malonyl-[acyl-carrier protein] <=> 3-Oxododecanoyl-[acp] + CO2 + Acyl-carrier protein (R04963, EC 2.3.1.179). Catalysed by 3-oxoacyl-[acyl-carrier-protein] synthase II: PVVCY_1102630.
(18) 3-Oxododecanoyl-[acp] => (3R)-3-Hydroxydodecanoyl-[acyl-carrier protein]. (3R)-3-Hydroxydodecanoyl-[acyl-carrier protein] + NADP+ <=> 3-Oxododecanoyl-[acp] + NADPH + H+ (R04964, EC 1.1.1.100). Catalysed by 3-oxoacyl-[acyl-carrier protein] reductase: PVVCY_0802130.
(19) (3R)-3-Hydroxydodecanoyl-[acyl-carrier protein] => trans-Dodec-2-enoyl-[acp]. (3R)-3-Hydroxydodecanoyl-[acyl-carrier protein] <=> trans-Dodec-2-enoyl-[acp] + H2O (R04965, EC 4.2.1.59). Catalysed by 3-hydroxyacyl-[acyl-carrier-protein] dehydratase: PVVCY_1304080.
(20) trans-Dodec-2-enoyl-[acp] => Dodecanoyl-[acyl-carrier protein]. Dodecanoyl-[acyl-carrier protein] + NAD+ <=> trans-Dodec-2-enoyl-[acp] + NADH + H+ (R04724, EC 1.3.1.9). Catalysed by enoyl-[acyl-carrier protein] reductase I: PVVCY_1203080. Alternatively: Dodecanoyl-[acyl-carrier protein] + NADP+ <=> trans-Dodec-2-enoyl-[acp] + NADPH + H+ (R04725, EC 1.3.1.10). Catalysed by enoyl-[acyl-carrier protein] reductase I: PVVCY_1203080.
(21) Dodecanoyl-[acyl-carrier protein] + Malonyl-[acyl-carrier protein] => 3-Oxotetradecanoyl-[acp]. Dodecanoyl-[acyl-carrier protein] + Malonyl-[acyl-carrier protein] <=> 3-Oxotetradecanoyl-[acp] + CO2 + Acyl-carrier protein (R04726, EC 2.3.1.179). Catalysed by 3-oxoacyl-[acyl-carrier-protein] synthase II: PVVCY_1102630.
(22) 3-Oxotetradecanoyl-[acp] => (3R)-3-Hydroxytetradecanoyl-[acyl-carrier protein]. (3R)-3-Hydroxytetradecanoyl-[acyl-carrier protein] + NADP+ <=> 3-Oxotetradecanoyl-[acp] + NADPH + H+ (R04566, EC 1.1.1.100). Catalysed by 3-oxoacyl-[acyl-carrier protein] reductase: PVVCY_0802130.
(23) (3R)-3-Hydroxytetradecanoyl-[acyl-carrier protein] => trans-Tetradec-2-enoyl-[acp]. (3R)-3-Hydroxytetradecanoyl-[acyl-carrier protein] <=> trans-Tetradec-2-enoyl-[acp] + H2O (R04568, EC 4.2.1.59). Catalysed by 3-hydroxyacyl-[acyl-carrier-protein] dehydratase: PVVCY_1304080.
(24) trans-Tetradec-2-enoyl-[acp] => Tetradecanoyl-[acp]. Tetradecanoyl-[acp] + NAD+ <=> trans-Tetradec-2-enoyl-[acp] + NADH + H+ (R04966, EC 1.3.1.9). Catalysed by enoyl-[acyl-carrier protein] reductase I: PVVCY_1203080. Alternatively: Tetradecanoyl-[acp] + NADP+ <=> trans-Tetradec-2-enoyl-[acp] + NADPH + H+ (R04967, EC 1.3.1.10). Catalysed by enoyl-[acyl-carrier protein] reductase I: PVVCY_1203080.
(25) Tetradecanoyl-[acp] + Malonyl-[acyl-carrier protein] => 3-Oxohexadecanoyl-[acp]. Tetradecanoyl-[acp] + Malonyl-[acyl-carrier protein] <=> 3-Oxohexadecanoyl-[acp] + CO2 + Acyl-carrier protein (R04968, EC 2.3.1.179). Catalysed by 3-oxoacyl-[acyl-carrier-protein] synthase II: PVVCY_1102630.
(26) 3-Oxohexadecanoyl-[acp] => (3R)-3-Hydroxypalmitoyl-[acyl-carrier protein]. (3R)-3-Hydroxypalmitoyl-[acyl-carrier protein] + NADP+ <=> 3-Oxohexadecanoyl-[acp] + NADPH + H+ (R04543, EC 1.1.1.100). Catalysed by 3-oxoacyl-[acyl-carrier protein] reductase: PVVCY_0802130.
(27) (3R)-3-Hydroxypalmitoyl-[acyl-carrier protein] => trans-Hexadec-2-enoyl-[acp]. (3R)-3-Hydroxypalmitoyl-[acyl-carrier protein] <=> trans-Hexadec-2-enoyl-[acp] + H2O (R04544, EC 4.2.1.59). Catalysed by 3-hydroxyacyl-[acyl-carrier-protein] dehydratase: PVVCY_1304080.
(28) trans-Hexadec-2-enoyl-[acp] => Hexadecanoyl-[acp]. Hexadecanoyl-[acp] + NAD+ <=> trans-Hexadec-2-enoyl-[acp] + NADH + H+ (R04969, EC 1.3.1.9). Catalysed by enoyl-[acyl-carrier protein] reductase I: PVVCY_1203080. Alternatively: Hexadecanoyl-[acp] + NADP+ <=> trans-Hexadec-2-enoyl-[acp] + NADPH + H+ (R04970, EC 1.3.1.10). Catalysed by enoyl-[acyl-carrier protein] reductase I: PVVCY_1203080.

Reaction sequence 2 (genes listed for only part of it):
(1) Acetyl-CoA => Malonyl-CoA. ATP + Acetyl-CoA + HCO3- <=> ADP + Orthophosphate + Malonyl-CoA (R00742, EC 6.4.1.2). Catalysed by acetyl-CoA carboxylase / biotin carboxylase 1: PVVCY_1303530.
(2) Malonyl-CoA => Malonyl-[acyl-carrier protein]. Malonyl-CoA + Acyl-carrier protein <=> CoA + Malonyl-[acyl-carrier protein] (R01626, EC 2.3.1.39). Catalysed by [acyl-carrier-protein] S-malonyltransferase: PVVCY_1300080, PVVCY_1401400.
(3) From the substrate of step 1: Acetyl-CoA => Acetyl-[acyl-carrier protein]. Reaction R01624. No gene is listed for this step.
(4) Acetyl-[acyl-carrier protein] + Malonyl-[acyl-carrier protein] => Acetoacetyl-[acp]. Reaction R04355 (PVVCY_1102630), as in step 1 of reaction sequence 1.
  Alternative to steps 3-4: Acetyl-CoA + Malonyl-[acyl-carrier protein] => Acetoacetyl-[acp]. Acetyl-CoA + Malonyl-[acyl-carrier protein] <=> Acetoacetyl-[acp] + CoA + CO2 (R10707, EC 2.3.1.180). Catalysed by 3-oxoacyl-[acyl-carrier-protein] synthase III: PVVCY_0300920.

Further reactions:
  3-Oxohexanoyl-CoA <=> Butanoyl-CoA + Acetyl-CoA. Acetyl-CoA + Butanoyl-CoA <=> CoA + 3-Oxohexanoyl-CoA (R01177, EC 2.3.1.9). Catalysed by acetyl-CoA C-acetyltransferase: PVVCY_1301620.
  Acetoacetyl-CoA <=> Acetyl-CoA. 2 Acetyl-CoA <=> CoA + Acetoacetyl-CoA (R00238, EC 2.3.1.9). Catalysed by acetyl-CoA C-acetyltransferase: PVVCY_1301620.
  Hexadecanoic acid => Palmitoyl-CoA. ATP + Hexadecanoic acid + CoA <=> AMP + Palmitoyl-CoA + Diphosphate (R01280, EC 6.2.1.3). Catalysed by long-chain-fatty-acid---CoA ligase: PVVCY_0301270, PVVCY_0900140, PVVCY_1004590, PVVCY_1200070, PVVCY_1204060, PVVCY_1306870, PVVCY_1400180, PVVCY_1405550.
  Hexadecanoyl-[acp] => 3-Oxostearoyl-[acp]. Hexadecanoyl-[acp] + Malonyl-[acyl-carrier protein] <=> 3-Oxostearoyl-[acp] + Acyl-carrier protein + CO2 (R07762, EC 2.3.1.179). Catalysed by 3-oxoacyl-[acyl-carrier-protein] synthase II: PVVCY_1102630.
  3-Oxostearoyl-[acp] => (3R)-3-Hydroxyoctadecanoyl-[acyl-carrier protein]. 3-Oxostearoyl-[acp] + NADPH + H+ <=> (3R)-3-Hydroxyoctadecanoyl-[acyl-carrier protein] + NADP+ (R07763, EC 1.1.1.100). Catalysed by 3-oxoacyl-[acyl-carrier protein] reductase: PVVCY_0802130.
  (3R)-3-Hydroxyoctadecanoyl-[acyl-carrier protein] => (2E)-Octadecenoyl-[acp]. (3R)-3-Hydroxyoctadecanoyl-[acyl-carrier protein] <=> (2E)-Octadecenoyl-[acp] + H2O (R07764, EC 2.3.1.-, 4.2.1.-). Catalysed by 3-hydroxyacyl-[acyl-carrier-protein] dehydratase: PVVCY_1304080.
  (2E)-Octadecenoyl-[acp] => Octadecanoyl-[acyl-carrier protein]. (2E)-Octadecenoyl-[acp] + NADH + H+ <=> Octadecanoyl-[acyl-carrier protein] + NAD+ (R07765, EC 1.3.1.9). Catalysed by enoyl-[acyl-carrier protein] reductase I: PVVCY_1203080.
  3-Oxostearoyl-CoA => 3-Hydroxyoctadecanoyl-CoA. 3-Oxostearoyl-CoA + NADPH + H+ <=> 3-Hydroxyoctadecanoyl-CoA + NADP+ (R07759, EC 1.1.1.330). Catalysed by 17beta-estradiol 17-dehydrogenase / very-long-chain 3-oxoacyl-CoA reductase: PVVCY_0502310.
  3-Hydroxyoctadecanoyl-CoA => (2E)-Octadecenoyl-CoA. 3-Hydroxyoctadecanoyl-CoA <=> (2E)-Octadecenoyl-CoA + H2O (R07760, EC 4.2.1.134). Catalysed by very-long-chain (3R)-3-hydroxyacyl-CoA dehydratase: PVVCY_1304920.
  (2E)-Octadecenoyl-CoA => Stearoyl-CoA. (2E)-Octadecenoyl-CoA + NADPH + H+ <=> Stearoyl-CoA + NADP+ (R07761, EC 1.3.1.93). Catalysed by very-long-chain enoyl-CoA reductase: PVVCY_0903440.
  Links Stearoyl-CoA and Oleoyl-CoA. Stearoyl-CoA + 2 Ferrocytochrome b5 + Oxygen + 2 H+ <=> Oleoyl-CoA + 2 Ferricytochrome b5 + 2 H2O (R02222, EC 1.14.19.1). Catalysed by stearoyl-CoA desaturase (Delta-9 desaturase): PVVCY_1101160.

Other genes on the map:
  PVVCY_0100600: long chain polyunsaturated fatty acid elongation enzyme, putative [K10249; EC 2.3.1.199]

Name of this pathway: Fatty acid metabolism - Plasmodium vinckei vinckei
KEGG pathway pvv01212
Class: Pathway map

Modules complete in this genome:
  beta-Oxidation, acyl-CoA synthesis (M00086)
  Fatty acid elongation in endoplasmic reticulum (M00415)
  Fatty acid biosynthesis, initiation (M00082)
  Fatty acid biosynthesis, elongation (M00083)
